Pathway: 2-Oxocarboxylic acid metabolism - Kibdelosporangium phytohabitans
KEGG pathway kphy01210
Organism: Kibdelosporangium phytohabitans (Prokaryotes > Bacteria > Actinomycetota > Kibdelosporangium)
Derived from the reference map by orthology, which does not show that the pathway is active here.
Class: Pathway map

2-Oxocarboxylic acids, also called 2-oxo acids and alpha-keto acids, are the most elementary set of metabolites that includes pyruvate (2-oxopropanoate), 2-oxobutanoate, oxaloacetate (2-oxosuccinate) and 2-oxoglutarate. This diagram illustrates the architecture of chain extension and modification reaction modules for 2-oxocarboxylic acids. The chain extension module RM001 is a tricarboxylic pathway where acetyl-CoA derived carbon is used to extend the chain length by one. The chain modification modules RM002 (including RM032) and RM033, together with a reductive amination step (RC00006 or RC00036), generate basic and branched-chain amino acids, respectively. The modification module RM030 is used in the biosynthesis of glucosinolates, a class of plant secondary metabolites, for conversion to oxime followed by addition of thio-glucose moiety. Furthermore, the chain extension from 2-oxoadipate to 2-oxosuberate is followed by coenzyme B biosynthesis in methonogenic archaea.

Valine/isoleucine biosynthesis, pyruvate => valine / 2-oxobutanoate => isoleucine (module M00019, complete in this genome)
Step 1: Pyruvate => (S)-2-Acetolactate. (S)-2-Acetolactate + CO2 <=> 2 Pyruvate (R00226, EC 2.2.1.6). Catalysed by acetolactate synthase I/II/III large subunit: AOZ06_12380, AOZ06_24855, AOZ06_36605, AOZ06_39940, AOZ06_45345; acetolactate synthase I/III small subunit: AOZ06_45340.
Step 2: (S)-2-Acetolactate <=> 3-Hydroxy-3-methyl-2-oxobutanoic acid (R05071, EC 1.1.1.86). Catalysed by ketol-acid reductoisomerase: AOZ06_45335.
Step 3: 3-Hydroxy-3-methyl-2-oxobutanoic acid => (R)-2,3-Dihydroxy-3-methylbutanoate. (R)-2,3-Dihydroxy-3-methylbutanoate + NADP+ <=> 3-Hydroxy-3-methyl-2-oxobutanoic acid + NADPH + H+ (R04440, EC 1.1.1.86). Catalysed by ketol-acid reductoisomerase: AOZ06_45335.
Alternative to steps 2-3: (S)-2-Acetolactate => (R)-2,3-Dihydroxy-3-methylbutanoate. (R)-2,3-Dihydroxy-3-methylbutanoate + NADP+ <=> (S)-2-Acetolactate + NADPH + H+ (R04439, EC 1.1.1.86). Catalysed by ketol-acid reductoisomerase: AOZ06_45335.
Step 4: (R)-2,3-Dihydroxy-3-methylbutanoate => 3-Methyl-2-oxobutanoic acid. (R)-2,3-Dihydroxy-3-methylbutanoate <=> 3-Methyl-2-oxobutanoic acid + H2O (R04441, EC 4.2.1.9). Catalysed by dihydroxy-acid dehydratase: AOZ06_15630, AOZ06_45355.
Step 5: 3-Methyl-2-oxobutanoic acid <=> L-Valine. L-Valine + 2-Oxoglutarate <=> 3-Methyl-2-oxobutanoic acid + L-Glutamate (R01214, EC 2.6.1.42). Catalysed by branched-chain amino acid aminotransferase: AOZ06_13390.
Step 6: New starting compound: 2-Oxobutanoate => (S)-2-Aceto-2-hydroxybutanoate. Pyruvate + 2-Oxobutanoate <=> (S)-2-Aceto-2-hydroxybutanoate + CO2 (R08648, EC 2.2.1.6). Catalysed by acetolactate synthase I/II/III large subunit: AOZ06_12380, AOZ06_24855, AOZ06_36605, AOZ06_39940, AOZ06_45345; acetolactate synthase I/III small subunit: AOZ06_45340.
Step 7: (S)-2-Aceto-2-hydroxybutanoate <=> (R)-3-Hydroxy-3-methyl-2-oxopentanoate (R05069, EC 1.1.1.86). Catalysed by ketol-acid reductoisomerase: AOZ06_45335.
Step 8: (R)-3-Hydroxy-3-methyl-2-oxopentanoate => (R)-2,3-Dihydroxy-3-methylpentanoate. (R)-2,3-Dihydroxy-3-methylpentanoate + NADP+ <=> (R)-3-Hydroxy-3-methyl-2-oxopentanoate + NADPH + H+ (R05068, EC 1.1.1.86). Catalysed by ketol-acid reductoisomerase: AOZ06_45335.
Step 9: (R)-2,3-Dihydroxy-3-methylpentanoate => (S)-3-Methyl-2-oxopentanoic acid. (R)-2,3-Dihydroxy-3-methylpentanoate <=> (S)-3-Methyl-2-oxopentanoic acid + H2O (R05070, EC 4.2.1.9). Catalysed by dihydroxy-acid dehydratase: AOZ06_15630, AOZ06_45355.
Step 10: (S)-3-Methyl-2-oxopentanoic acid <=> L-Isoleucine. L-Isoleucine + 2-Oxoglutarate <=> (S)-3-Methyl-2-oxopentanoic acid + L-Glutamate (R02199, EC 2.6.1.42). Catalysed by branched-chain amino acid aminotransferase: AOZ06_13390.

Citrate cycle, first carbon oxidation, oxaloacetate => 2-oxoglutarate (module M00010, complete in this genome)
Step 1: Oxaloacetate + Acetyl-CoA => Citrate. Citrate + CoA <=> Acetyl-CoA + H2O + Oxaloacetate (R00351, EC 2.3.3.1). Catalysed by citrate synthase: AOZ06_03285, AOZ06_03400, AOZ06_22785, AOZ06_22790.
Step 2: Citrate => Isocitrate. Citrate <=> cis-Aconitate + H2O (R01325, EC 4.2.1.3). Catalysed by aconitate hydratase A / 2-methylisocitrate dehydratase: acnA (AOZ06_20080). Then: Isocitrate <=> cis-Aconitate + H2O (R01900, EC 4.2.1.3). Catalysed by aconitate hydratase A / 2-methylisocitrate dehydratase: acnA. Alternatively: Citrate <=> Isocitrate (R01324, EC 4.2.1.3). Catalysed by aconitate hydratase A / 2-methylisocitrate dehydratase: acnA.
Step 3: Isocitrate => 2-Oxoglutarate. Isocitrate + NADP+ <=> Oxalosuccinate + NADPH + H+ (R01899, EC 1.1.1.42). Catalysed by isocitrate dehydrogenase: AOZ06_48900. Then: Oxalosuccinate <=> 2-Oxoglutarate + CO2 (R00268, EC 1.1.1.42). Catalysed by isocitrate dehydrogenase: AOZ06_48900. Alternatively: Isocitrate + NADP+ <=> 2-Oxoglutarate + CO2 + NADPH + H+ (R00267, EC 1.1.1.42). Catalysed by isocitrate dehydrogenase: AOZ06_48900.

Ornithine biosynthesis, glutamate => ornithine (module M00028, complete in this genome)
Step 1: L-Glutamate => N-Acetyl-L-glutamate. Acetyl-CoA + L-Glutamate <=> CoA + N-Acetyl-L-glutamate (R00259, EC 2.3.1.1). Catalysed by amino-acid N-acetyltransferase: AOZ06_43870; glutamate N-acetyltransferase / amino-acid N-acetyltransferase: AOZ06_15335; N-acetylglutamate synthase: AOZ06_06650.
Step 2: N-Acetyl-L-glutamate => N-Acetyl-L-glutamate 5-phosphate. ATP + N-Acetyl-L-glutamate <=> ADP + N-Acetyl-L-glutamate 5-phosphate (R02649, EC 2.7.2.8). Catalysed by acetylglutamate kinase: AOZ06_15340.
Step 3: N-Acetyl-L-glutamate 5-phosphate => N-Acetyl-L-glutamate 5-semialdehyde. N-Acetyl-L-glutamate 5-semialdehyde + Orthophosphate + NADP+ <=> N-Acetyl-L-glutamate 5-phosphate + NADPH + H+ (R03443, EC 1.2.1.38). Catalysed by N-acetyl-gamma-glutamyl-phosphate reductase: AOZ06_15330.
Step 4: N-Acetyl-L-glutamate 5-semialdehyde => N-Acetylornithine. N-Acetylornithine + 2-Oxoglutarate <=> N-Acetyl-L-glutamate 5-semialdehyde + L-Glutamate (R02283, EC 2.6.1.11). Catalysed by acetylornithine/N-succinyldiaminopimelate aminotransferase: AOZ06_15345.
Step 5: N-Acetylornithine => L-Ornithine. N-Acetylornithine + L-Glutamate <=> L-Ornithine + N-Acetyl-L-glutamate (R02282, EC 2.3.1.35). Catalysed by glutamate N-acetyltransferase / amino-acid N-acetyltransferase: AOZ06_15335.

Leucine biosynthesis, 2-oxoisovalerate => 2-oxoisocaproate (module M00432, complete in this genome)
Step 1: 3-Methyl-2-oxobutanoic acid + Acetyl-CoA => alpha-Isopropylmalate. alpha-Isopropylmalate + CoA <=> Acetyl-CoA + 3-Methyl-2-oxobutanoic acid + H2O (R01213, EC 2.3.3.13). Catalysed by 2-isopropylmalate synthase: AOZ06_01330, AOZ06_45310.
Step 2: alpha-Isopropylmalate => (2R,3S)-3-Isopropylmalate. alpha-Isopropylmalate <=> 2-Isopropylmaleate + H2O (R03968, EC 4.2.1.33). Catalysed by 3-isopropylmalate/(R)-2-methylmalate dehydratase large subunit: AOZ06_45250; 3-isopropylmalate/(R)-2-methylmalate dehydratase small subunit: AOZ06_45245. Then: (2R,3S)-3-Isopropylmalate <=> 2-Isopropylmaleate + H2O (R04001, EC 4.2.1.33). Catalysed by 3-isopropylmalate/(R)-2-methylmalate dehydratase large subunit: AOZ06_45250; 3-isopropylmalate/(R)-2-methylmalate dehydratase small subunit: AOZ06_45245.
Step 3: (2R,3S)-3-Isopropylmalate => 4-Methyl-2-oxopentanoate. (2R,3S)-3-Isopropylmalate + NAD+ <=> (2S)-2-Isopropyl-3-oxosuccinate + NADH + H+ (R04426, EC 1.1.1.85). Catalysed by 3-isopropylmalate dehydrogenase: AOZ06_45315. Then: 4-Methyl-2-oxopentanoate + CO2 <=> (2S)-2-Isopropyl-3-oxosuccinate (R01652). Non-enzymatic.

Ectoine biosynthesis, aspartate => ectoine (module M00033, complete in this genome)
Step 1: L-Aspartate => 4-Phospho-L-aspartate. ATP + L-Aspartate <=> ADP + 4-Phospho-L-aspartate (R00480, EC 2.7.2.4). Catalysed by aspartate kinase: AOZ06_01425, AOZ06_26650.
Step 2: 4-Phospho-L-aspartate => L-Aspartate 4-semialdehyde. L-Aspartate 4-semialdehyde + Orthophosphate + NADP+ <=> 4-Phospho-L-aspartate + NADPH + H+ (R02291, EC 1.2.1.11). Catalysed by aspartate-semialdehyde dehydrogenase: AOZ06_01430.
Step 3: L-Aspartate 4-semialdehyde => L-2,4-Diaminobutanoate. L-Glutamate + L-Aspartate 4-semialdehyde <=> 2-Oxoglutarate + L-2,4-Diaminobutanoate (R06977, EC 2.6.1.76). Catalysed by diaminobutyrate-2-oxoglutarate transaminase: AOZ06_02515, AOZ06_26640.
Step 4: L-2,4-Diaminobutanoate => N(gamma)-Acetyldiaminobutyrate. L-2,4-Diaminobutanoate + Acetyl-CoA <=> N(gamma)-Acetyldiaminobutyrate + CoA (R06978, EC 2.3.1.178). Catalysed by L-2,4-diaminobutyric acid acetyltransferase: AOZ06_02510.
Step 5: N(gamma)-Acetyldiaminobutyrate => Ectoine. N(gamma)-Acetyldiaminobutyrate <=> H2O + Ectoine (R06979, EC 4.2.1.108). Catalysed by L-ectoine synthase: ectC (AOZ06_02520), AOZ06_21730, AOZ06_22110, AOZ06_42065.

Isoleucine biosynthesis, pyruvate => 2-oxobutanoate (module M00535, partly present)
Step 1: Pyruvate => (R)-2-Methylmalate. Reaction R07399. No gene is listed for this step.
Step 2: (R)-2-Methylmalate => 2-Methylmaleate. (R)-2-Methylmalate <=> 2-Methylmaleate + H2O (R03896, EC 4.2.1.35). Catalysed by 3-isopropylmalate/(R)-2-methylmalate dehydratase large subunit: AOZ06_45250; 3-isopropylmalate/(R)-2-methylmalate dehydratase small subunit: AOZ06_45245.
Step 3: 2-Methylmaleate => D-erythro-3-Methylmalate. 2-Methylmaleate + H2O <=> D-erythro-3-Methylmalate (R03898, EC 4.2.1.35). Catalysed by 3-isopropylmalate/(R)-2-methylmalate dehydratase large subunit: AOZ06_45250; 3-isopropylmalate/(R)-2-methylmalate dehydratase small subunit: AOZ06_45245.
Step 4: D-erythro-3-Methylmalate => 2-Oxobutanoate. 2-Oxobutanoate + CO2 + NADH + H+ <=> D-erythro-3-Methylmalate + NAD+ (R00994, EC 1.1.1.85). Catalysed by 3-isopropylmalate dehydrogenase: AOZ06_45315.

Further reactions
Links 2-Oxoglutarate + L-Phenylalanine and L-Glutamate + Phenylpyruvate. L-Phenylalanine + 2-Oxoglutarate <=> Phenylpyruvate + L-Glutamate (R00694, EC 2.6.1.1). Catalysed by aspartate aminotransferase: AOZ06_20945, AOZ06_50065.
Links 2-Oxoglutarate + L-Tyrosine and L-Glutamate + 3-(4-Hydroxyphenyl)pyruvate. L-Tyrosine + 2-Oxoglutarate <=> 3-(4-Hydroxyphenyl)pyruvate + L-Glutamate (R00734, EC 2.6.1.1). Catalysed by aspartate aminotransferase: AOZ06_20945, AOZ06_50065.
2-Oxoglutarate => Succinyl-CoA. 2 Reduced ferredoxin + Succinyl-CoA + CO2 + 2 H+ <=> 2 Oxidized ferredoxin + 2-Oxoglutarate + CoA (R01197, EC 1.2.7.11, 1.2.7.3). Catalysed by 2-oxoglutarate/2-oxoacid ferredoxin oxidoreductase subunit alpha: AOZ06_50175; 2-oxoglutarate/2-oxoacid ferredoxin oxidoreductase subunit beta: AOZ06_50180.
2-Oxoglutarate => Succinyl-CoA. 2-Oxoglutarate + CoA + NAD+ <=> Succinyl-CoA + CO2 + NADH + H+ (R08549, EC 1.2.1.105). Catalysed by dihydrolipoyl dehydrogenase: AOZ06_09525, AOZ06_13360; multifunctional 2-oxoglutarate metabolism enzyme: kgd (AOZ06_47725).
2-Oxoadipate => Glutaryl-CoA. 2-Oxoadipate + CoA + NAD+ <=> Glutaryl-CoA + CO2 + NADH + H+ (R01933, EC 1.2.1.-). Catalysed by dihydrolipoyl dehydrogenase: AOZ06_09525, AOZ06_13360.
2-Oxoadipate <=> L-2-Aminoadipate. L-2-Aminoadipate + 2-Oxoglutarate <=> 2-Oxoadipate + L-Glutamate (R01939, EC 2.6.1.39). Catalysed by 2-aminoadipate transaminase: AOZ06_41585, AOZ06_52890.
Pyruvate => Acetyl-CoA. Pyruvate + CoA + NAD+ <=> Acetyl-CoA + CO2 + NADH + H+ (R00209, EC 1.2.1.104). Catalysed by pyruvate dehydrogenase E1 component: AOZ06_13215; dihydrolipoyl dehydrogenase: AOZ06_09525, AOZ06_13360; pyruvate dehydrogenase E2 component (dihydrolipoyllysine-residue acetyltransferase): AOZ06_13365.
Pyruvate => Acetyl-CoA. 2 Reduced ferredoxin + Acetyl-CoA + CO2 + 2 H+ <=> 2 Oxidized ferredoxin + Pyruvate + CoA (R01196, EC 1.2.7.11). Catalysed by 2-oxoglutarate/2-oxoacid ferredoxin oxidoreductase subunit alpha: AOZ06_50175; 2-oxoglutarate/2-oxoacid ferredoxin oxidoreductase subunit beta: AOZ06_50180.
3-Methyl-2-oxobutanoic acid => 2-Methylpropanoyl-CoA. 3-Methyl-2-oxobutanoic acid + CoA + NAD+ <=> 2-Methylpropanoyl-CoA + CO2 + NADH + H+ (R01210, EC 1.2.1.25). Catalysed by 2-oxoisovalerate dehydrogenase E1 component subunit alpha: AOZ06_09960, AOZ06_52395; 2-oxoisovalerate dehydrogenase E1 component subunit beta: AOZ06_09965, AOZ06_52400; dihydrolipoyl dehydrogenase: AOZ06_09525, AOZ06_13360; 2-oxoisovalerate dehydrogenase E2 component (dihydrolipoyl transacylase): AOZ06_09970, AOZ06_52405; 2-oxoisovalerate dehydrogenase E1 component: AOZ06_36135.
2-Oxobutanoate <=> (S)-2-Aminobutanoate. (S)-2-Aminobutanoate + 2-Oxoglutarate <=> 2-Oxobutanoate + L-Glutamate (R10991, EC 2.6.1.42). Catalysed by branched-chain amino acid aminotransferase: AOZ06_13390.
(S)-3-Methyl-2-oxopentanoic acid => (S)-2-Methylbutanoyl-CoA. (S)-3-Methyl-2-oxopentanoic acid + CoA + NAD+ <=> (S)-2-Methylbutanoyl-CoA + CO2 + NADH + H+ (R03171, EC 1.2.1.25). Catalysed by 2-oxoisovalerate dehydrogenase E1 component subunit alpha: AOZ06_09960, AOZ06_52395; 2-oxoisovalerate dehydrogenase E1 component subunit beta: AOZ06_09965, AOZ06_52400; dihydrolipoyl dehydrogenase: AOZ06_09525, AOZ06_13360; 2-oxoisovalerate dehydrogenase E2 component (dihydrolipoyl transacylase): AOZ06_09970, AOZ06_52405; 2-oxoisovalerate dehydrogenase E1 component: AOZ06_36135.
Oxaloacetate <=> L-Aspartate. L-Aspartate + 2-Oxoglutarate <=> Oxaloacetate + L-Glutamate (R00355, EC 2.6.1.1). Catalysed by aspartate aminotransferase: AOZ06_20945, AOZ06_50065.
alpha-Isopropylmalate => (2R,3S)-3-Isopropylmalate. (2R,3S)-3-Isopropylmalate <=> alpha-Isopropylmalate (R10170, EC 4.2.1.33). Catalysed by 3-isopropylmalate/(R)-2-methylmalate dehydratase large subunit: AOZ06_45250; 3-isopropylmalate/(R)-2-methylmalate dehydratase small subunit: AOZ06_45245.
(2R,3S)-3-Isopropylmalate => 4-Methyl-2-oxopentanoate. (2R,3S)-3-Isopropylmalate + NAD+ <=> 4-Methyl-2-oxopentanoate + CO2 + NADH + H+ (R10052, EC 1.1.1.85). Catalysed by 3-isopropylmalate dehydrogenase: AOZ06_45315.
4-Methyl-2-oxopentanoate <=> L-Leucine. L-Leucine + 2-Oxoglutarate <=> 4-Methyl-2-oxopentanoate + L-Glutamate (R01090, EC 2.6.1.42). Catalysed by branched-chain amino acid aminotransferase: AOZ06_13390.
4-Methyl-2-oxopentanoate => 3-Methylbutanoyl-CoA. 4-Methyl-2-oxopentanoate + CoA + NAD+ <=> 3-Methylbutanoyl-CoA + CO2 + NADH + H+ (R01651, EC 1.2.1.25). Catalysed by 2-oxoisovalerate dehydrogenase E1 component subunit alpha: AOZ06_09960, AOZ06_52395; 2-oxoisovalerate dehydrogenase E1 component subunit beta: AOZ06_09965, AOZ06_52400; dihydrolipoyl dehydrogenase: AOZ06_09525, AOZ06_13360; 2-oxoisovalerate dehydrogenase E2 component (dihydrolipoyl transacylase): AOZ06_09970, AOZ06_52405; 2-oxoisovalerate dehydrogenase E1 component: AOZ06_36135.
L-Alanine <=> Pyruvate. L-Alanine + Glyoxylate <=> Pyruvate + Glycine (R00369, EC 2.6.1.44, 2.6.1.-). Catalysed by alanine-glyoxylate transaminase / serine-glyoxylate transaminase / serine-pyruvate transaminase: AOZ06_46875; 2-aminoadipate transaminase: AOZ06_41585, AOZ06_52890.
2-(2'-Methylthio)ethylmalic acid <=> 3-(2'-Methylthio)ethylmalic acid (R08620, EC 4.2.1.170). Catalysed by 3-isopropylmalate/(R)-2-methylmalate dehydratase large subunit: AOZ06_45250.
Links 2-Oxo-5-methylthiopentanoic acid and Homomethionine. 2-Oxo-5-methylthiopentanoic acid + L-Amino acid <=> Homomethionine + 2-Oxo acid (R08622, EC 2.6.1.-). Catalysed by branched-chain amino acid aminotransferase: AOZ06_13390.
2-(3'-Methylthio)propylmalic acid <=> 3-(3'-Methylthio)propylmalic acid (R08624, EC 4.2.1.170). Catalysed by 3-isopropylmalate/(R)-2-methylmalate dehydratase large subunit: AOZ06_45250.
Links 2-Oxo-6-methylthiohexanoic acid and Dihomomethionine. 2-Oxo-6-methylthiohexanoic acid + L-Amino acid <=> Dihomomethionine + 2-Oxo acid (R08626, EC 2.6.1.-). Catalysed by branched-chain amino acid aminotransferase: AOZ06_13390.
2-(4'-Methylthio)butylmalic acid <=> 3-(4'-Methylthio)butylmalic acid (R08628, EC 4.2.1.170). Catalysed by 3-isopropylmalate/(R)-2-methylmalate dehydratase large subunit: AOZ06_45250.
2-(5'-Methylthio)pentylmalic acid <=> 3-(5'-Methylthio)pentylmalic acid (R08634, EC 4.2.1.170). Catalysed by 3-isopropylmalate/(R)-2-methylmalate dehydratase large subunit: AOZ06_45250.
2-(6'-Methylthio)hexylmalic acid <=> 3-(6'-Methylthio)hexylmalic acid (R08641, EC 4.2.1.170). Catalysed by 3-isopropylmalate/(R)-2-methylmalate dehydratase large subunit: AOZ06_45250.
2-(7'-Methylthio)heptylmalic acid <=> 3-(7'-Methylthio)heptylmalic acid (R08645, EC 4.2.1.170). Catalysed by 3-isopropylmalate/(R)-2-methylmalate dehydratase large subunit: AOZ06_45250.

Modules complete in this genome
Valine/isoleucine biosynthesis, pyruvate => valine / 2-oxobutanoate => isoleucine (M00019)
Ornithine biosynthesis, glutamate => ornithine (M00028)
Ectoine biosynthesis, aspartate => ectoine (M00033)
Citrate cycle, first carbon oxidation, oxaloacetate => 2-oxoglutarate (M00010)
Citrate cycle, second carbon oxidation, 2-oxoglutarate => oxaloacetate (M00011)
Leucine biosynthesis, 2-oxoisovalerate => 2-oxoisocaproate (M00432)
Pyruvate oxidation, pyruvate => acetyl-CoA (M00307)
